One subsystem of Model Exported from COBRA Toolbox (emilpaulitz/PCM), a genome-scale metabolic model of an organism or community that the file does not name: 13 reactions.

reaction | equation | compartment | EC | gene rule | PMID
PigmentPool (biomass) | 0.1305 beta-Carotene + [PR010401] Chlorophyll_a + 0.3212 [PR010401] Chlorophyll_b + 0.0112 Zeaxanthin + 0.0112 Antheraxanthin + 0.1497 Lutein + 0.0596 neoxanthin + 0.0112 Violaxanthin -> Pigments | chloroplast | - | - | -
BiomassRxn (biomass) | 5 H2O, water + 10 Adenosine 5-triphosphate + NAD+ + 6 NADPH + 2.5 O2, oxygen + Glucose + 5 H+, proton + Pigments + Proteins + Lipid + Starch, X+5 glucose units + Secondary metabolites and precursors prod. in chloroplast -> 5 NADP+ + 10 Adenosine 5-diphosphate + 10 Orthophosphate | chloroplast | - | - | -
ProteinPool (biomass) | 0.252 L-Glutamyl-tRNA(Glu) + 0.301 L-Alanyl-tRNA + 0.262 L-Arginyl-tRNA(Arg) + 0.073 L-Cysteinyl-tRNA(Cys) + 0.267 Glycyl-tRNA(Gly) + 0.341 L-Seryl-tRNA(Ser) + 0.225 L-Lysyl-tRNA + 0.094 L-Methionyl-tRNA + 0.162 L-Asparaginyl-tRNA(Asn) + 0.194 L-Isoleucyl-tRNA(Ile) + 0.257 L-Valyl-tRNA(Val) + 0.209 L-Aspartyl-tRNA(Asp) + 0.105 L-Tyrosyl-tRNA(Tyr) + 0.502 L-Tryptophanyl-tRNA(Trp) + 0.122 L-Prolyl-tRNA(Pro) + 0.147 Glutaminyl-tRNA + 0.094 L-Histidyl-tRNA(His) + 0.377 L-Leucyl-tRNA + 0.156 L-Phenylalanyl-tRNA(Phe) + 0.192 L-Threonyl-tRNA(Thr) -> 0.252 tRNA(Glu) + Proteins + 0.301 tRNA(Ala) + 0.262 tRNA(Arg) + 0.073 tRNA(Cys) + 0.267 tRNA(Gly) + 0.341 tRNA(Ser) + 0.225 tRNA(Lys) + 0.094 tRNA(Met) + 0.162 tRNA(Asn) + 0.194 tRNA(Ile) + 0.257 tRNA(Val) + 0.209 tRNA(Asp) + 0.105 tRNA(Tyr) + 0.502 tRNA(Trp) + 0.122 tRNA(Pro) + 0.147 tRNA(Gln) + 0.094 tRNA(His) + 0.377 tRNA(Leu) + 0.156 tRNA(Phe) + 0.192 tRNA(Thr) | chloroplast | - | - | -
Magnesium Exchange | Magnesium_cation [cytosol] <-> Magnesium_cation [chloroplast] | several | - | - | -
Convert general glucose to alpha-glucose | Glucose -> alpha-D-Glucose | chloroplast | - | - | -
Convert general glucose to beta-glucose | Glucose -> beta-D-Glucose | chloroplast | - | - | -
ATP pyrophosphohydrolase | H2O, water + Adenosine 5-triphosphate -> Diphosphate, Pyrophosphate + Adenosine 5-monophosphate + H+, proton | chloroplast | - | - | -
NADPH:NAD+ oxidoreductase | NAD+ + NADPH <-> NADH + NADP+ | chloroplast | - | - | -
precursorPool (biomass) | 0.1 Glutathione [chloroplast] + 0.1 5,6,7,8-Tetrahydrofolate [chloroplast] + 0.1 Geranyl_diphosphate [chloroplast] + 0.1 Geranylgeranyl_diphosphate [chloroplast] + 0.1 Tetrahydropteroyltri-L-glutamate [chloroplast] + 0.1 Plastoquinone-9 [chloroplast] + 0.1 Xanthoxin [cytosol] + 0.1 4-Aminobenzoate; p-ABA [cytosol] + 0.1 trans-Zeatin riboside [cytosol] + 0.1 FMN; Riboflavin-5-phosphate [chloroplast] + 0.1 FAD; Flavin adenine dinucleotide [chloroplast] + 0.1 Riboflavin [cytosol] + 0.1 Phylloquinone [chloroplast] + 0.1 Isoprene [chloroplast] + 0.1 Isochorismate [cytosol] + 0.1 Strigol [cytosol] <-> Secondary metabolites and precursors prod. in chloroplast [chloroplast] | several | - | - | -
Boundary reactions, chloroplast, leaves the system: H+, proton; H2O, water; (2E,4E,6E)-7-Hydroxy-4-methylhepta-2,4,6-trienal; beta-Ionone.

Subsystem: pseudo reaction